1437007.3 (emmamglass/Bacterial_Pathogens_GENRE_Database): Histidine metabolism
Organism: Streptococcus pyogenes STAB902
5 reactions and 6 genes.
The model file names no subsystems; reactions are grouped by the subsystem or pathway that their identifiers have in BiGG, VMH, KEGG or MetaCyc, so a group may be only a fragment of its pathway.
Identifiers like spg:SpyM3_1779 are KEGG genes, often of other species, which seem to stand in for this genome's matching genes.

reaction | equation | compartment | EC | gene rule | PMID
L-Histidine Ammonia-Lyase (Urocanate-Forming) | L-Histidine → Urocanate + NH3 | cytosol | 4.3.1.3 | spg:SpyM3_1779 | -
4,5-Dihydro-4-oxo-5-imidazolepropanoate hydro-lyase | 4-Imidazolone-5-propanoate ⇌ H2O + Urocanate | cytosol | 4.2.1.49 | spg:SpyM3_1773 | -
4-imidazolone-5-propanoate amidohydrolase | H2O + 4-Imidazolone-5-propanoate → N-Formimino-L-glutamate | cytosol | 3.5.2.7 | spg:SpyM3_1772 | -
5-Formiminotetrahydrofolate:L-glutamate N-formiminotransferase | 5-Formiminotetrahydrofolate + L-Glutamate ⇌ Tetrahydrofolate + N-Formimino-L-glutamate | cytosol | 2.1.2.5 | spg:SpyM3_1774 or acf:AciM339_1462 | -
N-Formimino-L-glutamate formiminohydrolase | Formamide + L-Glutamate → N-Formimino-L-glutamate + H2O | cytosol | 3.5.3.8 | spg:SpyM3_1780 | -

Genes: spg:SpyM3_1779, spg:SpyM3_1773, spg:SpyM3_1772, spg:SpyM3_1774, acf:AciM339_1462, spg:SpyM3_1780